Fructose and mannose metabolism in Brucella pseudogrignonensis
Subsystem of KBase model GCF_001652485.1, a genome-scale metabolic model of Brucella pseudogrignonensis. It holds 10 reactions and 13 genes.
The model file names no subsystems; reactions are grouped by the subsystem or pathway that their identifiers have in BiGG, VMH, KEGG or MetaCyc, so a group may be only a fragment of its pathway.

1. D-sorbitol-6-phosphate:NAD 2-oxidoreductase (rxn03886_c0), EC 1.1.1.140
   NAD + Sorbitol 6-phosphate <=> NADH + H+ + D-fructose-6-phosphate  (cytosol)
   Genes: A8A54_RS12860 and A8A54_RS16525
   KEGG R07133

2. D-Fructose 1-phosphate D-glyceraldehyde-3-phosphate-lyase (rxn01870_c0), EC 4.1.2.13
   D-fructose-1-phosphate <=> Glycerone-phosphate + D-Glyceraldehyde  (cytosol)
   Genes: A8A54_RS12240
   KEGG R02568

3. L-Rhamnulose-1-phosphate lactaldehyde-lyase (rxn01621_c0), EC 4.1.2.19
   L-Rhamnulose 1-phosphate <=> Glycerone-phosphate + L-Lactaldehyde  (cytosol)
   Genes: A8A54_RS13895
   KEGG R02263

4. GDP-L-fucose:NADP+ 4-oxidoreductase (3,5-epimerizing) (rxn03962_c0), EC 1.1.1.271
   NADP + GDP-L-fucose <=> NADPH + H+ + GDP-4-dehydro-D-rhamnose  (cytosol)
   Genes: A8A54_RS19900
   KEGG R05692

5. D-Glucitol:NAD+ 2-oxidoreductase (rxn00634_c0), EC 1.1.1.124, 1.1.1.138, 1.1.1.14
   NAD + Sorbitol <=> NADH + H+ + D-Fructose  (cytosol)
   Genes: A8A54_RS14930 and A8A54_RS22825 and A8A54_RS22830
   KEGG R00875

6. D-Mannitol:NAD+ 2-oxidoreductase (rxn00629_c0), EC 1.1.1.11, 1.1.1.124, 1.1.1.138
   NAD + D-Mannitol <=> NADH + H+ + D-Fructose  (cytosol)
   Genes: A8A54_RS14750
   KEGG R00868

7. L-Rhamnose ketol-isomerase (rxn01761_c0), EC 5.3.1.14
   L-Rhamnose <=> L-Rhamnulose  (cytosol)
   Genes: A8A54_RS13890
   KEGG R02437

8. D-Mannose 6-phosphate 1,6-phosphomutase (rxn01329_c0), EC 5.4.2.8
   D-mannose-6-phosphate <=> D-Mannose1-phosphate  (cytosol)
   Genes: A8A54_RS09620
   KEGG R01818

9. GDP:D-mannose-1-phosphate guanylyltransferase (rxn00640_c0), EC 2.7.7.22
   GDP + D-Mannose1-phosphate <=> Phosphate + GDP-mannose  (cytosol)
   Genes: A8A54_RS09625
   KEGG R00883

10. GDP-mannose 4,6-hydro-lyase (GDP-4-dehydro-6-deoxy-D-mannose-forming) (rxn00642_c0), EC 4.2.1.47
   GDP-mannose => H2O + GDP-4-dehydro-D-rhamnose  (cytosol)
   Genes: A8A54_RS19895
   KEGG R00888